Organism: Bos taurus
Category: Metabolite Pathway / Metabolic
Propagated by homology from SMP0026840

Summary
A triglyceride (TG, triacylglycerol, TAG, or triacylglyceride) is an ester derived from glycerol and three fatty acids. Triglycerides are the main constituents of body fat in humans and other animals, as well as vegetable fat. They are also present in the blood to enable the bidirectional transference of adipose fat and blood glucose from the liver, and are a major component of human skin oils. (Wikipedia) De novo biosynthesis of triglycerides is also known as the phosphatidic acid pathway, and it is mainly associated with the liver and adipose tissue. All membrane-localized enzymes are coloured dark green in the image. First, dihydroxyacetone phosphate (or glycerone phosphate) from glycolysis is used by the cytosolic enzyme glycerol-3-phosphate dehydrogenase [NAD(+)] to synthesize sn-glycerol 3-phosphate. Second, the mitochondrial outer membrane enzyme glycerol-3-phosphate acyltransferase esterifies an acyl-group to the sn-1 position of sn-glycerol 3-phosphate to form 1-acyl-sn-glycerol 3-phosphate (lysophosphatidic acid or LPA). The next three steps are localized to the endoplasmic reticulum membrane. The enzyme 1-acyl-sn-glycerol-3-phosphate acyltransferase converts LPA into phosphatidic acid (1,2-diacyl-sn-glycerol 3-phosphate) by esterifying an acyl-group to the sn-2 position of the glycerol backbone. Next, magnesium-dependent phosphatidate phosphatase catalyzes the conversion of phosphatidic acid into diacylglycerol. Last, the enzyme diacylglycerol O-acyltransferase synthesizes triacylglycerol from diacylglycerol and a fatty acyl-CoA.

Proteins
Glycerol-3-phosphate dehydrogenase [NAD(+)], cytoplasmic (GPD1, Q5EA88)

Metabolites
Coenzyme A; Decanoyl-CoA; DG(10:0/20:0/0:0); Dihydroxyacetone phosphate; Docosanoyl-CoA; Eicosanoyl-CoA; Glycerol 3-phosphate; Hydrogen Ion; LysoPA(10:0/0:0); NAD; NADH; PA(10:0/20:0); Phosphate; TG(10:0/20:0/22:0); Water

Reactions among these elements
1. Dihydroxyacetone phosphate + NADH => Glycerol 3-phosphate + NAD; catalyst: Glycerol-3-phosphate dehydrogenase [NAD(+)], cytoplasmic (GPD1)
2. Decanoyl-CoA + Glycerol 3-phosphate => Coenzyme A + LysoPA(10:0/0:0); catalyst: Glycerol-3-phosphate acyltransferase (GNPAT), glycerol-3-phosphate acyltransferase
3. LysoPA(10:0/0:0) + Eicosanoyl-CoA => Coenzyme A + PA(10:0/20:0); catalyst: 1-Acyl-sn-glycerol-3-phosphate acyltransferase (AGPAT1)
4. PA(10:0/20:0) + Water => DG(10:0/20:0/0:0) + Phosphate; catalyst: Phosphatidate phosphatase
5. DG(10:0/20:0/0:0) + Docosanoyl-CoA => TG(10:0/20:0/22:0) + Coenzyme A; catalyst: Diacylglycerol O-acyltransferase

References
PMID 16305752, PMID 16276094, PMID 11860120, PMID 19393038, PMID 11827942, PMID 12077321

Pathway: De Novo Triacylglycerol Biosynthesis TG(10:0/20:0/22:0) (SMP0158658)